A KEGG organism pathway
Organism: Chlamydia psittaci NJ1 (Prokaryotes > Bacteria > Chlamydiota > Chlamydia)
Genes are placed on KEGG's reference pathway by orthology. The organism may not use every step.

## Reaction sequence 1
Step 1: Pyruvate + Thiamin diphosphate => 2-(alpha-Hydroxyethyl)thiamine diphosphate. Pyruvate + Thiamin diphosphate <=> 2-(alpha-Hydroxyethyl)thiamine diphosphate + CO2 (R00014, EC 1.2.4.1). Catalysed by pyruvate dehydrogenase E1 component subunit alpha: pdhA (B712_0523); pyruvate dehydrogenase E1 component subunit beta: pdhB (B712_0522).
Step 2: 2-(alpha-Hydroxyethyl)thiamine diphosphate + Enzyme N6-(lipoyl)lysine <=> [Dihydrolipoyllysine-residue acetyltransferase] S-acetyldihydrolipoyllysine + Thiamin diphosphate (R03270, EC 1.2.4.1). Catalysed by pyruvate dehydrogenase E1 component subunit alpha: pdhA; pyruvate dehydrogenase E1 component subunit beta: pdhB.
Step 3: [Dihydrolipoyllysine-residue acetyltransferase] S-acetyldihydrolipoyllysine => Acetyl-CoA + Enzyme N6-(dihydrolipoyl)lysine. Acetyl-CoA + Enzyme N6-(dihydrolipoyl)lysine <=> CoA + [Dihydrolipoyllysine-residue acetyltransferase] S-acetyldihydrolipoyllysine (R02569, EC 2.3.1.12). Catalysed by pyruvate dehydrogenase E2 component (dihydrolipoyllysine-residue acetyltransferase): B712_0521.
- Alternative to steps 1-3: Pyruvate => Acetyl-CoA. Pyruvate + CoA + NAD+ <=> Acetyl-CoA + CO2 + NADH + H+ (R00209, EC 1.2.1.104). Catalysed by pyruvate dehydrogenase E1 component subunit alpha: pdhA; pyruvate dehydrogenase E1 component subunit beta: pdhB; dihydrolipoyl dehydrogenase: lpdA (B712_1003); pyruvate dehydrogenase E2 component (dihydrolipoyllysine-residue acetyltransferase): B712_0521.
Step 4: Enzyme N6-(dihydrolipoyl)lysine <=> Enzyme N6-(lipoyl)lysine. Enzyme N6-(dihydrolipoyl)lysine + NAD+ <=> Enzyme N6-(lipoyl)lysine + NADH + H+ (R07618, EC 1.8.1.4). Catalysed by dihydrolipoyl dehydrogenase: lpdA.

## Reaction sequence 2 (genes listed for only part of it)
Step 1: Octanoyl-[acp] => [Lipoyl-carrier protein E2]-N6-octanoyl-L-lysine. Reaction R12427. No gene is listed for this step.
Step 2: [Lipoyl-carrier protein E2]-N6-octanoyl-L-lysine => Enzyme N6-(dihydrolipoyl)lysine. [Lipoyl-carrier protein E2]-N6-octanoyl-L-lysine + [Fe-S] cluster scaffold protein carrying a [4Fe-4S]2+ cluster + 2 S-Adenosyl-L-methionine + 2 Reduced [2Fe-2S] ferredoxin + 8 H+ <=> Enzyme N6-(dihydrolipoyl)lysine + [Fe-S] cluster scaffold protein + 2 Hydrogen sulfide + 4 Fe2+ + 2 L-Methionine + 2 5'-Deoxyadenosine + 2 Oxidized [2Fe-2S] ferredoxin (R12423, EC 2.8.1.8). Catalysed by lipoyl synthase: lipA (B712_1004).
Step 3: From the substrate of step 1: Octanoyl-[acp] => [Glycine cleavage system H]-N6-octanoyl-L-lysine. Reaction R12428. No gene is listed for this step.
Step 4: [Glycine cleavage system H]-N6-octanoyl-L-lysine => Dihydrolipoylprotein. [Glycine cleavage system H]-N6-octanoyl-L-lysine + [Fe-S] cluster scaffold protein carrying a [4Fe-4S]2+ cluster + 2 S-Adenosyl-L-methionine + 2 Reduced [2Fe-2S] ferredoxin + 8 H+ <=> Dihydrolipoylprotein + [Fe-S] cluster scaffold protein + 2 Hydrogen sulfide + 4 Fe2+ + 2 L-Methionine + 2 5'-Deoxyadenosine + 2 Oxidized [2Fe-2S] ferredoxin (R12424, EC 2.8.1.8). Catalysed by lipoyl synthase: lipA.

## Further reactions
- Dihydrolipoylprotein <=> Lipoylprotein. Dihydrolipoylprotein + NAD+ <=> Lipoylprotein + NADH + H+ (R03815, EC 1.8.1.4). Catalysed by dihydrolipoyl dehydrogenase: lpdA.
- 2-Oxoglutarate + Thiamin diphosphate => 3-Carboxy-1-hydroxypropyl-ThPP. 2-Oxoglutarate + Thiamin diphosphate <=> 3-Carboxy-1-hydroxypropyl-ThPP + CO2 (R00621, EC 1.2.4.2). Catalysed by 2-oxoglutarate dehydrogenase E1 component: sucA (B712_0458).
- 3-Carboxy-1-hydroxypropyl-ThPP + Enzyme N6-(lipoyl)lysine <=> [Dihydrolipoyllysine-residue succinyltransferase] S-succinyldihydrolipoyllysine + Thiamin diphosphate (R03316, EC 1.2.4.2). Catalysed by 2-oxoglutarate dehydrogenase E1 component: sucA.
- Links Thiamin diphosphate + 3-Methyl-2-oxobutanoic acid and 2-Methyl-1-hydroxypropyl-ThPP. 3-Methyl-2-oxobutanoic acid + Thiamin diphosphate <=> 2-Methyl-1-hydroxypropyl-ThPP + CO2 (R07599, EC 1.2.4.4). Catalysed by 2-oxoisovalerate dehydrogenase E1 component: B712_0357.
- Links 2-Methyl-1-hydroxypropyl-ThPP + Enzyme N6-(lipoyl)lysine and Thiamin diphosphate + [Dihydrolipoyllysine-residue (2-methylpropanoyl)transferase] S-(2-methylpropanoyl)dihydrolipoyllysine. 2-Methyl-1-hydroxypropyl-ThPP + Enzyme N6-(lipoyl)lysine <=> [Dihydrolipoyllysine-residue (2-methylpropanoyl)transferase] S-(2-methylpropanoyl)dihydrolipoyllysine + Thiamin diphosphate (R07600, EC 1.2.4.4). Catalysed by 2-oxoisovalerate dehydrogenase E1 component: B712_0357.
- Links Thiamin diphosphate + 4-Methyl-2-oxopentanoate and 3-Methyl-1-hydroxybutyl-ThPP. 4-Methyl-2-oxopentanoate + Thiamin diphosphate <=> 3-Methyl-1-hydroxybutyl-ThPP + CO2 (R07601, EC 1.2.4.4). Catalysed by 2-oxoisovalerate dehydrogenase E1 component: B712_0357.
- Links 3-Methyl-1-hydroxybutyl-ThPP + Enzyme N6-(lipoyl)lysine and Thiamin diphosphate + [Dihydrolipoyllysine-residue (2-methylpropanoyl)transferase] S-(3-methylbutanoyl)dihydrolipoyllysine. 3-Methyl-1-hydroxybutyl-ThPP + Enzyme N6-(lipoyl)lysine <=> [Dihydrolipoyllysine-residue (2-methylpropanoyl)transferase] S-(3-methylbutanoyl)dihydrolipoyllysine + Thiamin diphosphate (R07602, EC 1.2.4.4). Catalysed by 2-oxoisovalerate dehydrogenase E1 component: B712_0357.
- Links Thiamin diphosphate + (S)-3-Methyl-2-oxopentanoic acid and 2-Methyl-1-hydroxybutyl-ThPP. (S)-3-Methyl-2-oxopentanoic acid + Thiamin diphosphate <=> 2-Methyl-1-hydroxybutyl-ThPP + CO2 (R07603, EC 1.2.4.4). Catalysed by 2-oxoisovalerate dehydrogenase E1 component: B712_0357.
- Links 2-Methyl-1-hydroxybutyl-ThPP + Enzyme N6-(lipoyl)lysine and Thiamin diphosphate + [Dihydrolipoyllysine-residue (2-methylpropanoyl)transferase] S-(2-methylbutanoyl)dihydrolipoyllysine. 2-Methyl-1-hydroxybutyl-ThPP + Enzyme N6-(lipoyl)lysine <=> [Dihydrolipoyllysine-residue (2-methylpropanoyl)transferase] S-(2-methylbutanoyl)dihydrolipoyllysine + Thiamin diphosphate (R07604, EC 1.2.4.4). Catalysed by 2-oxoisovalerate dehydrogenase E1 component: B712_0357.
- [Dihydrolipoyllysine-residue succinyltransferase] S-glutaryldihydrolipoyllysine => Enzyme N6-(dihydrolipoyl)lysine + Glutaryl-CoA. Glutaryl-CoA + Enzyme N6-(dihydrolipoyl)lysine <=> CoA + [Dihydrolipoyllysine-residue succinyltransferase] S-glutaryldihydrolipoyllysine (R02571, EC 2.3.1.61). Catalysed by 2-oxoglutarate dehydrogenase E2 component (dihydrolipoamide succinyltransferase): B712_0247, sucB (B712_0459).
- [Dihydrolipoyllysine-residue succinyltransferase] S-succinyldihydrolipoyllysine => Succinyl-CoA + Enzyme N6-(dihydrolipoyl)lysine. Succinyl-CoA + Enzyme N6-(dihydrolipoyl)lysine <=> CoA + [Dihydrolipoyllysine-residue succinyltransferase] S-succinyldihydrolipoyllysine (R02570, EC 2.3.1.61). Catalysed by 2-oxoglutarate dehydrogenase E2 component (dihydrolipoamide succinyltransferase): B712_0247, sucB.
- (R)-Lipoate => Lipoyl-AMP. ATP + (R)-Lipoate <=> Diphosphate + Lipoyl-AMP (R07770, EC 6.3.1.20). Catalysed by lipoate---protein ligase: B712_0387, B712_0137.
- Octanoic acid => [Lipoyl-carrier protein E2]-N6-octanoyl-L-lysine. ATP + Octanoic acid + Lipoyl-carrier protein E2 <=> [Lipoyl-carrier protein E2]-N6-octanoyl-L-lysine + AMP + Diphosphate (R12429, EC 6.3.1.20). Catalysed by lipoate---protein ligase: B712_0387, B712_0137.
- (R)-Lipoate => Lipoylprotein. ATP + (R)-Lipoate + Glycine cleavage system H <=> Lipoylprotein + AMP + Diphosphate (R12433, EC 6.3.1.20). Catalysed by lipoate---protein ligase: B712_0387, B712_0137.
- Dihydrolipoate => Dihydrolipoyl-AMP. ATP + Dihydrolipoate <=> Dihydrolipoyl-AMP + Diphosphate (R12434). Catalysed by lipoate---protein ligase: B712_0387, B712_0137.
- (R)-Lipoate => Enzyme N6-(lipoyl)lysine. ATP + (R)-Lipoate + Lipoyl-carrier protein E2 <=> Enzyme N6-(lipoyl)lysine + AMP + Diphosphate (R12449, EC 6.3.1.20). Catalysed by lipoate---protein ligase: B712_0387, B712_0137.

## Other genes on the map
- gcvH (B712_0390): glycine cleavage system H protein [K02437]

This pathway is Lipoic acid metabolism - Chlamydia psittaci NJ1.
KEGG pathway cpsn00785
Class: Metabolism > Metabolism of cofactors and vitamins

## Modules complete in this genome
- Pyruvate oxidation, pyruvate => acetyl-CoA (M00307)
